One subsystem of Automatically generated from KEGG database (SysBioChalmers/RAVEN), a genome-scale metabolic model of an organism or community that the file does not name: 76 reactions.

- 6 NADPH + 6 H+ + Propionyl-CoA + 6 D-methylmalonyl-CoA <=> H2O + 6 NADP + 7 CoA + 6 CO2 + 6-Deoxyerythronolide B. propanoyl-CoA:(2S)-methylmalonyl-CoA malonyltransferase (cyclizing); (EC 2.3.1.94), no gene assigned.
- O2 + 2 H+ + 2 Reducedferredoxin + 6-Deoxyerythronolide B <=> H2O + 2 Oxidizedferredoxin + Erythronolide B. 6-deoxyerythronolide-B,reduced ferredoxin:oxygen oxidoreductase (EC 1.14.15.35), no gene assigned.
- O2 + 2 H+ + 2 Reducedferredoxin + YC-17 <=> H2O + 2 Oxidizedferredoxin + Neomethymycin. 10-deoxymethymycin,reduced ferredoxin:oxygen oxidoreductase (neomethymycin-forming) (EC 1.14.15.33), no gene assigned.
- O2 + 2 H+ + 2 Reducedferredoxin + YC-17 <=> H2O + 2 Oxidizedferredoxin + Methymycin. 10-deoxymethymycin,reduced ferredoxin:oxygen oxidoreductase (methymycin-forming) (EC 1.14.15.33), no gene assigned.
- O2 + 2 H+ + 2 Reducedferredoxin + Narbomycin <=> H2O + 2 Oxidizedferredoxin + Pikromycin. narbomycin,reduced ferredoxin:oxygen oxidoreductase (pikromycin-forming) (EC 1.14.15.33), no gene assigned.
- O2 + 2 H+ + 2 Reducedferredoxin + Narbomycin <=> H2O + 2 Oxidizedferredoxin + (3R,5R,6S,7S,9R,11E,13R,14S)-14-[(1R)-1-hydroxyethyl]-3,5,7,9,13-pentamethyl-2,4,10-trioxo-1-oxacyclotetradec-11-en-6-yl 3,4,6-trideoxy-3-(dimethylazaniumyl)-beta-D-xylo-hexopyranoside. narbomycin,reduced ferredoxin:oxygen oxidoreductase (neopikromycin-forming) (EC 1.14.15.33), no gene assigned.
- 2 O2 + 4 H+ + 4 Reducedferredoxin + Narbomycin <=> 2 H2O + 4 Oxidizedferredoxin + (3R,5R,6S,7S,9R,11E,13S,14R)-13-hydroxy-14-[(1R)-1-hydroxyethyl]-3,5,7,9,13-pentamethyl-2,4,10-trioxooxacyclotetradec-11-en-6-yl 3,4,6-trideoxy-3-(dimethylazaniumyl)-beta-D-xylo-hexopyranoside. narbomycin,reduced ferredoxin:oxygen oxidoreductase (novapikromyin-forming) (EC 1.14.15.33), no gene assigned.
- 2 O2 + 4 H+ + 4 Reducedferredoxin + YC-17 <=> 2 H2O + 4 Oxidizedferredoxin + (3R,4S,5S,7R,9E,11R,12S)-11-hydroxy-12-[(1R)-1-hydroxyethyl]-3,5,7,11-tetramethyl-2,8-dioxooxacyclododec-9-en-4-yl 3,4,6-trideoxy-3-(dimethylazaniumyl)-beta-D-xylo-hexopyranoside. 10-deoxymethymycin,reduced ferredoxin:oxygen oxidoreductase (novamethymycin-forming) (EC 1.14.15.33), no gene assigned.
- O2 + 2 H+ + 2 Reducedferredoxin + (4R,5S,6S,7R,9R,11E,13E,15S,16R)-16-ethyl-4-hydroxy-5,9,13,15-tetramethyl-2,10-dioxo-7-(2-oxoethyl)oxacyclohexadeca-11,13-dien-6-yl 3,6-dideoxy-3-(dimethylazaniumyl)-beta-D-glucopyranoside <=> H2O + 2 Oxidizedferredoxin + 5-O-beta-D-Mycaminosyltylonolide. 20-oxo-5-O-beta-mycaminosyltylactone,reduced ferredoxin:oxygen oxidoreductase (23-hydroxylating) (EC 1.14.15.34), no gene assigned.
- dTDP-6-deoxy-D-allose + 5-O-beta-D-Mycaminosyltylonolide <=> dTDP + Demethyllactenocin. dTDP-6-deoxy-alpha-D-allose:5-O-beta-D-mycaminosyltylonolide 23-O-6-deoxy-beta-D-allosyltransferase (EC 2.4.1.317), no gene assigned.
- Erythronolide B + dTDP-beta-L-mycarose <=> dTDP + 3-O-Mycarosylerythronolide B. dTDP-L-mycarose:erythronolide-B 3-O-alpha-mycarosyltransferase (EC 2.4.1.328), no gene assigned.
- 3-O-Mycarosylerythronolide B + dTDP-alpha-D-desosamine <=> dTDP + Erythromycin D. dTDP-D-desosamine:3-O-mycarosylerythronolide-B 5-O-beta-D-desosaminyltransferase (EC 2.4.1.278), no gene assigned.
- dTDP-D-mycaminose + Tylactone <=> dTDP + 5-O-beta-D-Mycaminosyltylactone. dTDP-alpha-D-mycaminose:tylactone 5-O-beta-D-mycaminosyltransferase (EC 2.4.1.316), no gene assigned.
- dTDP-beta-L-mycarose + Demethyllactenocin <=> dTDP + Demethylmacrocin. dTDP-L-mycarose:demethyllactenocin 4'-O-alpha-mycarosyltransferase (EC 2.4.1.318), no gene assigned.
- dTDP-L-olivose + Oleandolide <=> dTDP + L-Olivosyl-oleandolide. rxn04316, no gene assigned.
- dTDP-alpha-D-desosamine + L-Oleandrosyl-oleandolide <=> dTDP + Romicil. rxn04318, no gene assigned.
- dTDP-alpha-D-desosamine + 10-Deoxymethynolide <=> dTDP + YC-17. dTDP-3-dimethylamino-3,4,6-trideoxy-alpha-D-glucopyranose:10-deoxymethynolide 3-dimethylamino-4,6-dideoxy-alpha-D-glucosyltransferase (EC 2.4.1.277), no gene assigned.
- dTDP-alpha-D-desosamine + Narbonolide <=> dTDP + Narbomycin. dTDP-3-dimethylamino-3,4,6-trideoxy-alpha-D-glucopyranose:narbonolide 3-dimethylamino-4,6-dideoxy-alpha-D-glucosyltransferase (EC 2.4.1.277), no gene assigned.
- dTDP-L-oleandrose + Avermectin B1a aglycone <=> dTDP + Avermectin B1a monosaccharide. rxn04349 (EC 2.4.1.-), no gene assigned.
- dTDP-L-oleandrose + Avermectin B1a monosaccharide <=> dTDP + Avermectin B1a. rxn04350 (EC 2.4.1.-), no gene assigned.
- dTDP-L-oleandrose + Avermectin A1a aglycone <=> dTDP + Avermectin A1a monosaccharide. rxn04351 (EC 2.4.1.-), no gene assigned.
- dTDP-L-oleandrose + Avermectin A1a monosaccharide <=> dTDP + Avermectin A1a. rxn04352 (EC 2.4.1.-), no gene assigned.
- dTDP-L-oleandrose + Avermectin B1b aglycone <=> dTDP + Avermectin B1b monosaccharide. rxn04357 (EC 2.4.1.-), no gene assigned.
- dTDP-L-oleandrose + Avermectin B1b monosaccharide <=> dTDP + Avermectin B1b. rxn04358 (EC 2.4.1.-), no gene assigned.
- dTDP-L-oleandrose + Avermectin A1b aglycone <=> dTDP + Avermectin A1b monosaccharide. rxn04359 (EC 2.4.1.-), no gene assigned.
- dTDP-L-oleandrose + Avermectin A1b monosaccharide <=> dTDP + Avermectin A1b. rxn04360 (EC 2.4.1.-), no gene assigned.
- Erythromycin C + dTDP-L-megosamine <=> dTDP + Megalomicin A. rxn04367, no gene assigned.
- dTDP-6-deoxy-D-allose + Mycinamicin VII <=> dTDP + Mycinamicin VI. dTDP-6-deoxy-alpha-D-allose:mycinamicin-VII 21-O-6-deoxy-beta-D-allosyltransferase (EC 2.4.1.-), no gene assigned.
- dTDP-alpha-D-desosamine + Protomycinolide IV <=> dTDP + Mycinamicin VIII. dTDP-3-dimethylamino-3,4,6-trideoxy-alpha-D-glucopyranose:protomycinolide-IV 5-O-(3-dimethylamino-3,4,6-trideoxy-beta-D-glucosyl)transferase; (EC 2.4.1.-), no gene assigned.
- NADPH + O2 + H+ + Mycinamicin VIII <=> H2O + NADP + Mycinamicin VII. mycinamicin-VIII,NADPH:oxygen oxidoreductase (21-hydroxylating) (EC 1.14.13.-), no gene assigned.
- S-Adenosyl-L-methionine + Mycinamicin VI <=> S-Adenosyl-homocysteine + Mycinamicin III. S-adenosyl-L-methionine:mycinamicin VI 2''-O-methyltransferase (EC 2.1.1.238), no gene assigned.
- S-Adenosyl-L-methionine + Macrocin <=> S-Adenosyl-homocysteine + Tylosin. S-adenosyl-L-methionine:macrocin 3'''-O-methyltransferase (EC 2.1.1.101), no gene assigned.
- S-Adenosyl-L-methionine + Demethylmacrocin <=> S-Adenosyl-homocysteine + Macrocin. S-adenosyl-L-methionine:demethylmacrocin 2'''-O-methyltransferase (EC 2.1.1.102), no gene assigned.
- S-Adenosyl-L-methionine + Erythromycin C <=> S-Adenosyl-homocysteine + Abomacetin. S-adenosyl-L-methionine:erythromycin-C 3''-O-methyltransferase (EC 2.1.1.254), no gene assigned.
- S-Adenosyl-L-methionine + Erythromycin D <=> S-Adenosyl-homocysteine + Erythromycin B. S-adenosyl-L-methionine:erythromycin-D 3''-O-methyltransferase (EC 2.1.1.254), no gene assigned.
- S-Adenosyl-L-methionine + L-Olivosyl-oleandolide <=> S-Adenosyl-homocysteine + L-Oleandrosyl-oleandolide. S-adenosyl-L-methionine:L-olivosyl-oleandolide B 3-O-methyltransferase (EC 2.1.1.239), no gene assigned.
- S-Adenosyl-L-methionine + Avermectin B1a aglycone <=> S-Adenosyl-homocysteine + Avermectin A1a aglycone. rxn04338 (EC 2.1.1.-), no gene assigned.
- S-Adenosyl-L-methionine + Avermectin B1b aglycone <=> S-Adenosyl-homocysteine + Avermectin A1b aglycone. rxn04340 (EC 2.1.1.-), no gene assigned.
- S-Adenosyl-L-methionine + Mycinamicin III <=> S-Adenosyl-homocysteine + Mycinamicin IV. S-adenosyl-L-methionine:mycinamicin III 3''-O-methyltransferase (EC 2.1.1.237), no gene assigned.
- NADPH + O2 + H+ + Mycinamicin IV <=> H2O + NADP + Mycinamicin V. mycinamicin-IV,NADPH:oxygen oxidoreductase (14-hydroxylating) (EC 1.14.13.-), no gene assigned.
- NADPH + O2 + H+ + Mycinamicin V <=> H2O + NADP + Mycinamicin II. mycinamicin-V,NADPH:oxygen oxidoreductase (12,13-epoxidizing) (EC 1.14.13.-), no gene assigned.
- NADPH + O2 + H+ + Erythromycin B <=> H2O + NADP + Abomacetin. erythromycin-B,NADPH:oxygen oxidoreductase (12-hydroxylating) (EC 1.14.13.154), no gene assigned.
- O2 + Abomacetin <=> H2O + Erythromycin E. rxn03808, no gene assigned.
- Megalomicin A <=> Megalomicin B. rxn04364, no gene assigned.
- Megalomicin A <=> Megalomicin C1. rxn04365, no gene assigned.
- Megalomicin A <=> Megalomicin C2. rxn04366, no gene assigned.
- 2 NADPH + 2 O2 + 2 H+ + 5-O-beta-D-Mycaminosyltylactone <=> 3 H2O + 2 NADP + (4R,5S,6S,7R,9R,11E,13E,15S,16R)-16-ethyl-4-hydroxy-5,9,13,15-tetramethyl-2,10-dioxo-7-(2-oxoethyl)oxacyclohexadeca-11,13-dien-6-yl 3,6-dideoxy-3-(dimethylazaniumyl)-beta-D-glucopyranoside. R06449, no gene assigned.
- NADPH + O2 + H+ + Erythromycin D <=> H2O + NADP + Erythromycin C. erythromycin-D,NADPH:oxygen oxidoreductase (12-hydroxylating) (EC 1.14.13.154), no gene assigned.
- 7 NADPH + 7 H+ + 2 Malonyl-CoA + 5 Methylmalonyl-CoA + Ethylmalonyl-CoA <=> 3 H2O + 7 NADP + 8 CoA + 8 CO2 + Tylactone. R06448, no gene assigned.
- 6 NADPH + 6 H+ + Malonyl-CoA + 6 Methylmalonyl-CoA <=> H2O + 6 NADP + 7 CoA + 7 CO2 + 8,8a-Deoxyoleandolide. rxn04314, no gene assigned.
- 2 NADPH + 2 O2 + 2 H+ + 8,8a-Deoxyoleandolide <=> 3 H2O + 2 NADP + Oleandolide. rxn04315, no gene assigned.
- 5 NADPH + 5 H+ + Malonyl-CoA + 5 D-methylmalonyl-CoA <=> 2 H2O + 5 NADP + 6 CoA + 6 CO2 + 10-Deoxymethynolide. (2S)-methylmalonyl-CoA:malonyl-CoA malonyltransferase (10-deoxymethynolide forming) (EC 2.3.1.239), no gene assigned.
- 5 NADPH + 5 H+ + Malonyl-CoA + 6 D-methylmalonyl-CoA <=> 2 H2O + 5 NADP + 7 CoA + 7 CO2 + Narbonolide. (2S)-methylmalonyl-CoA:malonyl-CoA malonyltransferase (narbonolide forming) (EC 2.3.1.240), no gene assigned.
- 9 NADPH + 9 H+ + 7 Malonyl-CoA + 2-Methylbutyryl-CoA + 5 Methylmalonyl-CoA => 5 H2O + 9 NADP + 13 CoA + 12 CO2 + 6,8a-Seco-6,8a-deoxy-5-oxoavermectin ''2a'' aglycone. R06480, no gene assigned.
- NADPH + O2 + 6,8a-Seco-6,8a-deoxy-5-oxoavermectin ''2a'' aglycone => H2O + NADP + 5-Oxoavermectin ''2a'' aglycone. rxn04326 (EC 1.14.-.-), no gene assigned.
- NADPH + H+ + 5-Oxoavermectin ''2a'' aglycone => NADP + Avermectin B2a aglycone. rxn04333, no gene assigned.
- S-Adenosyl-L-methionine + Avermectin B2a aglycone => S-Adenosyl-homocysteine + Avermectin A2a aglycone. rxn04337 (EC 2.1.1.-), no gene assigned.
- dTDP-L-oleandrose + Avermectin A2a aglycone => dTDP + Avermectin A2a monosaccharide. rxn04347 (EC 2.4.1.-), no gene assigned.
- dTDP-L-oleandrose + Avermectin A2a monosaccharide => dTDP + Avermectin A2a. rxn04348 (EC 2.4.1.-), no gene assigned.
- dTDP-L-oleandrose + Avermectin B2a aglycone => dTDP + Avermectin B2a monosaccharide. rxn04345 (EC 2.4.1.-), no gene assigned.
- dTDP-L-oleandrose + Avermectin B2a monosaccharide => dTDP + Avermectin B2a. rxn04346 (EC 2.4.1.-), no gene assigned.
- 9 NADPH + 9 H+ + 7 Malonyl-CoA + 2-Methylbutyryl-CoA + 5 Methylmalonyl-CoA <=> 6 H2O + 9 NADP + 13 CoA + 12 CO2 + 6,8a-Seco-6,8a-deoxy-5-oxoavermectin ''1a'' aglycone. R06481, no gene assigned.
- NADPH + O2 + 6,8a-Seco-6,8a-deoxy-5-oxoavermectin ''1a'' aglycone <=> H2O + NADP + 5-Oxoavermectin ''1a'' aglycone. rxn04328 (EC 1.14.-.-), no gene assigned.
- NADPH + H+ + 5-Oxoavermectin ''1a'' aglycone <=> NADP + Avermectin B1a aglycone. rxn04334, no gene assigned.
- 9 NADPH + 9 H+ + 7 Malonyl-CoA + Isobutyryl-CoA + 5 Methylmalonyl-CoA => 5 H2O + 9 NADP + 13 CoA + 12 CO2 + 6,8a-Seco-6,8a-deoxy-5-oxoavermectin ''2b'' aglycone. R06482, no gene assigned.
- NADPH + O2 + 6,8a-Seco-6,8a-deoxy-5-oxoavermectin ''2b'' aglycone => H2O + NADP + 5-Oxoavermectin ''2b'' aglycone. rxn04329 (EC 1.14.-.-), no gene assigned.
- NADPH + H+ + 5-Oxoavermectin ''2b'' aglycone => NADP + Avermectin B2b aglycone. rxn04335, no gene assigned.
- S-Adenosyl-L-methionine + Avermectin B2b aglycone => S-Adenosyl-homocysteine + Avermectin A2b aglycone. rxn04339 (EC 2.1.1.-), no gene assigned.
- dTDP-L-oleandrose + Avermectin A2b aglycone => dTDP + Avermectin A2b monosaccharide. rxn04355 (EC 2.4.1.-), no gene assigned.
- dTDP-L-oleandrose + Avermectin A2b monosaccharide => dTDP + Avermectin A2b. rxn04356 (EC 2.4.1.-), no gene assigned.
- dTDP-L-oleandrose + Avermectin B2b aglycone => dTDP + Avermectin B2b monosaccharide. rxn04353 (EC 2.4.1.-), no gene assigned.
- dTDP-L-oleandrose + Avermectin B2b monosaccharide => dTDP + Avermectin B2b. rxn04354 (EC 2.4.1.-), no gene assigned.
- 9 NADPH + 9 H+ + 7 Malonyl-CoA + Isobutyryl-CoA + 5 Methylmalonyl-CoA <=> 6 H2O + 9 NADP + 13 CoA + 12 CO2 + 6,8a-Seco-6,8a-deoxy-5-oxoavermectin ''1b'' aglycone. R06483, no gene assigned.
- NADPH + O2 + 6,8a-Seco-6,8a-deoxy-5-oxoavermectin ''1b'' aglycone <=> H2O + NADP + 5-Oxoavermectin ''1b'' aglycone. rxn04331 (EC 1.14.-.-), no gene assigned.
- NADPH + H+ + 5-Oxoavermectin ''1b'' aglycone <=> NADP + Avermectin B1b aglycone. rxn04336, no gene assigned.
- 7 NADPH + 7 H+ + 3 Malonyl-CoA + 5 Methylmalonyl-CoA <=> 4 H2O + 7 NADP + 8 CoA + 8 CO2 + Protomycinolide IV. R12660, no gene assigned.

Subsystem: Biosynthesis of 12-, 14- and 16-membered macrolides